Pathway: Citrate cycle (TCA cycle) - Bacillus sp. 275
KEGG pathway bazs00020
Organism: Bacillus sp. 275 (Prokaryotes > Bacteria > Bacilli > Bacillus)
Genes are placed on KEGG's reference pathway by orthology. The organism may not use every step.
Class: Metabolism > Carbohydrate metabolism

The citrate cycle (TCA cycle, Krebs cycle) is an important aerobic pathway for the final steps of the oxidation of carbohydrates and fatty acids. The cycle starts with acetyl-CoA, the activated form of acetate, derived from glycolysis and pyruvate oxidation for carbohydrates and from beta oxidation of fatty acids. The two-carbon acetyl group in acetyl-CoA is transferred to the four-carbon compound of oxaloacetate to form the six-carbon compound of citrate. In a series of reactions two carbons in citrate are oxidized to CO2 and the reaction pathway supplies NADH for use in the oxidative phosphorylation and other metabolic processes. The pathway also supplies important precursor metabolites including 2-oxoglutarate. At the end of the cycle the remaining four-carbon part is transformed back to oxaloacetate. According to the genome sequence data, many organisms seem to lack genes for the full cycle, but contain genes for specific segments.

## Citrate cycle (TCA cycle, Krebs cycle) (module M00009, complete in this genome)
1. Acetyl-CoA + Oxaloacetate <=> Citrate. Citrate + CoA <=> Acetyl-CoA + H2O + Oxaloacetate (R00351, EC 2.3.3.1, 2.3.3.5). Catalysed by citrate synthase: BZ167_04770, BZ167_17890; 2-methylcitrate synthase: BZ167_15895.
2. Citrate <=> Isocitrate. Citrate <=> cis-Aconitate + H2O (R01325, EC 4.2.1.3). Catalysed by aconitate hydratase A / 2-methylisocitrate dehydratase: BZ167_00380. Then: Isocitrate <=> cis-Aconitate + H2O (R01900, EC 4.2.1.3). Catalysed by aconitate hydratase A / 2-methylisocitrate dehydratase: BZ167_00380. Alternatively: Citrate <=> Isocitrate (R01324, EC 4.2.1.3). Catalysed by aconitate hydratase A / 2-methylisocitrate dehydratase: BZ167_00380.
3. Isocitrate => 2-Oxoglutarate. Isocitrate + NADP+ <=> Oxalosuccinate + NADPH + H+ (R01899, EC 1.1.1.42). Catalysed by isocitrate dehydrogenase: BZ167_15900. Then: Oxalosuccinate <=> 2-Oxoglutarate + CO2 (R00268, EC 1.1.1.42). Catalysed by isocitrate dehydrogenase: BZ167_15900. Alternatively: Isocitrate + NADP+ <=> 2-Oxoglutarate + CO2 + NADPH + H+ (R00267, EC 1.1.1.42). Catalysed by isocitrate dehydrogenase: BZ167_15900.
4. 2-Oxoglutarate + Enzyme N6-(lipoyl)lysine => [Dihydrolipoyllysine-residue succinyltransferase] S-succinyldihydrolipoyllysine. 2-Oxoglutarate + Thiamin diphosphate <=> 3-Carboxy-1-hydroxypropyl-ThPP + CO2 (R00621, EC 1.2.4.2). Catalysed by 2-oxoglutarate dehydrogenase E1 component: BZ167_19470. Then: 3-Carboxy-1-hydroxypropyl-ThPP + Enzyme N6-(lipoyl)lysine <=> [Dihydrolipoyllysine-residue succinyltransferase] S-succinyldihydrolipoyllysine + Thiamin diphosphate (R03316, EC 1.2.4.2). Catalysed by 2-oxoglutarate dehydrogenase E1 component: BZ167_19470. Alternatively: 2-Oxoglutarate + Enzyme N6-(lipoyl)lysine <=> [Dihydrolipoyllysine-residue succinyltransferase] S-succinyldihydrolipoyllysine + CO2 (R01700, EC 1.2.4.2). Catalysed by 2-oxoglutarate dehydrogenase E1 component: BZ167_19470.
5. [Dihydrolipoyllysine-residue succinyltransferase] S-succinyldihydrolipoyllysine <=> Succinyl-CoA + Enzyme N6-(dihydrolipoyl)lysine. Succinyl-CoA + Enzyme N6-(dihydrolipoyl)lysine <=> CoA + [Dihydrolipoyllysine-residue succinyltransferase] S-succinyldihydrolipoyllysine (R02570, EC 2.3.1.61). Catalysed by 2-oxoglutarate dehydrogenase E2 component (dihydrolipoamide succinyltransferase): BZ167_19475.
6. Enzyme N6-(dihydrolipoyl)lysine <=> Enzyme N6-(lipoyl)lysine. Enzyme N6-(dihydrolipoyl)lysine + NAD+ <=> Enzyme N6-(lipoyl)lysine + NADH + H+ (R07618, EC 1.8.1.4). Catalysed by dihydrolipoyl dehydrogenase: BZ167_02110, BZ167_05520, BZ167_17930.
7. Succinyl-CoA <=> Succinate. ATP + Succinate + CoA <=> ADP + Orthophosphate + Succinyl-CoA (R00405, EC 6.2.1.5). Catalysed by succinyl-CoA synthetase alpha subunit: BZ167_01360; succinyl-CoA synthetase beta subunit: BZ167_01365.
8. Succinate <=> Fumarate. Quinone + Succinate <=> Hydroquinone + Fumarate (R02164, EC 1.3.5.1). Catalysed by succinate dehydrogenase flavoprotein subunit: BZ167_16235; succinate dehydrogenase iron-sulfur subunit: BZ167_16240; succinate dehydrogenase cytochrome b subunit: BZ167_16230.
9. Fumarate <=> (S)-Malate. (S)-Malate <=> Fumarate + H2O (R01082, EC 4.2.1.2). Catalysed by fumarate hydratase, class II: BZ167_13815.
10. (S)-Malate <=> Oxaloacetate. (S)-Malate + NAD+ <=> Oxaloacetate + NADH + H+ (R00342, EC 1.1.1.37). Catalysed by malate dehydrogenase: BZ167_15905.

## Pyruvate oxidation, pyruvate => acetyl-CoA (module M00307, complete in this genome)
1. Pyruvate + Thiamin diphosphate => 2-(alpha-Hydroxyethyl)thiamine diphosphate. Pyruvate + Thiamin diphosphate <=> 2-(alpha-Hydroxyethyl)thiamine diphosphate + CO2 (R00014, EC 1.2.4.1). Catalysed by pyruvate dehydrogenase E1 component subunit alpha: BZ167_02125; pyruvate dehydrogenase E1 component subunit beta: BZ167_02120.
2. 2-(alpha-Hydroxyethyl)thiamine diphosphate + Enzyme N6-(lipoyl)lysine <=> [Dihydrolipoyllysine-residue acetyltransferase] S-acetyldihydrolipoyllysine + Thiamin diphosphate (R03270, EC 1.2.4.1). Catalysed by pyruvate dehydrogenase E1 component subunit alpha: BZ167_02125; pyruvate dehydrogenase E1 component subunit beta: BZ167_02120.
3. [Dihydrolipoyllysine-residue acetyltransferase] S-acetyldihydrolipoyllysine <=> Acetyl-CoA + Enzyme N6-(dihydrolipoyl)lysine. Acetyl-CoA + Enzyme N6-(dihydrolipoyl)lysine <=> CoA + [Dihydrolipoyllysine-residue acetyltransferase] S-acetyldihydrolipoyllysine (R02569, EC 2.3.1.12). Catalysed by pyruvate dehydrogenase E2 component (dihydrolipoyllysine-residue acetyltransferase): BZ167_02115, BZ167_05525.
Alternative to steps 1-3: Pyruvate => Acetyl-CoA. Pyruvate + CoA + NAD+ <=> Acetyl-CoA + CO2 + NADH + H+ (R00209, EC 1.2.1.104). Catalysed by pyruvate dehydrogenase E1 component subunit alpha: BZ167_02125; pyruvate dehydrogenase E1 component subunit beta: BZ167_02120; dihydrolipoyl dehydrogenase: BZ167_02110, BZ167_05520, BZ167_17930; pyruvate dehydrogenase E2 component (dihydrolipoyllysine-residue acetyltransferase): BZ167_02115, BZ167_05525.
4. Enzyme N6-(dihydrolipoyl)lysine <=> Enzyme N6-(lipoyl)lysine. Reaction R07618 (BZ167_02110, BZ167_05520, BZ167_17930), as in step 6 of module M00009.

## Further reactions
Oxaloacetate => Phosphoenolpyruvate. ATP + Oxaloacetate <=> ADP + Phosphoenolpyruvate + CO2 (R00341, EC 4.1.1.49). Catalysed by phosphoenolpyruvate carboxykinase (ATP): BZ167_15185.
Pyruvate => Oxaloacetate. ATP + Pyruvate + HCO3- <=> ADP + Orthophosphate + Oxaloacetate (R00344, EC 6.4.1.1). Catalysed by pyruvate carboxylase: BZ167_01975.

## Modules complete in this genome
Citrate cycle, first carbon oxidation, oxaloacetate => 2-oxoglutarate (M00010)
Citrate cycle, second carbon oxidation, 2-oxoglutarate => oxaloacetate (M00011)
Gluconeogenesis, oxaloacetate => fructose-6P (M00003)
Citrate cycle (TCA cycle, Krebs cycle) (M00009)
Pyruvate oxidation, pyruvate => acetyl-CoA (M00307)
Methylcitrate cycle (M00982)
